SGB_021 (petemeng/metagenomics-best-practices): UDP-N-acetyl-alpha-D-mannosaminouronate biosynthesis
Organism: an organism or community that the file does not name
4 reactions and 2 genes.

- H2O + UDP-N-acetylglucosamine => UDP + N-Acetyl-D-mannosamine in the cytosol. UDP-N-acetyl-D-glucosamine 2-epimerase (EC 5.1.3.14), encoded by SGB_021__k141_40708_11. KEGG R00414; MetaNetX MNXR105025.
- UDP-N-acetylglucosamine <=> UDP-N-acetyl-D-mannosamine in the cytosol. UDP-N-acetyl-D-glucosamine 2-epimerase (EC 5.1.3.14), encoded by SGB_021__k141_40708_11. MetaNetX MNXR105024.
- H2O + UDP-N-acetyl-D-mannosamine => UDP + N-Acetyl-D-mannosamine in the cytosol. N-acetyl-D-mannosamine N-acetylmannosaminohydrolase (EC 5.1.3.14), encoded by SGB_021__k141_40708_11. MetaNetX MNXR107680.
- H2O + 2 NAD + UDP-N-acetyl-D-mannosamine <=> 3 H+ + 2 NADH + UDP-N-acetyl-D-mannosaminouronate in the cytosol. UDP-N-acetyl-D-mannosamine:NAD+ 1-oxidoreductase (EC 1.1.1.336), encoded by SGB_021__k141_52887_2. MetaNetX MNXR105022.

Genes: SGB_021__k141_40708_11, SGB_021__k141_52887_2